A KEGG organism pathway
Organism: Mycobacterium tuberculosis CAS/NITR204 (Prokaryotes > Bacteria > Actinomycetota > Mycobacterium)
Derived from the reference map by orthology, which does not show that the pathway is active here.

## Genes
  J113_00070: peptidyl-prolyl cis-trans isomerase [K03767; EC 5.2.1.8]

Name of this pathway: Viral life cycle - HIV-1 - Mycobacterium tuberculosis CAS/NITR204
KEGG pathway mtuc03250
Class: Genetic Information Processing > Information processing in viruses
